Path2Models BMID000000141915: Phenylalanine, tyrosine and tryptophan biosynthesis
Organism: Lactobacillus plantarum (strain JDM1)
27 reactions and 43 genes.
The model assigns no subsystems; reactions are grouped by the KEGG pathway of their KEGG reaction, so a group may be only a fragment of its pathway. Arrows are two-way because the pipeline did not curate directions.

1. L-serine hydro-lyase [adding 1-C-(indol-3-yl)glycerol 3-phosphate; L-tryptophan and glyceraldehyde-3-phosphate-forming] (MNXR5139_i), EC 4.2.1.20
   H2O + D-glyceraldehyde 3-phosphate + L-tryptophan zwitterion <=> L-serine + (1S,2R)-1-C-(indol-3-yl)glycerol 3-phosphate(2-)  (intracellular)
   Genes: JDM1_1392 or JDM1_1393 or MetaCyc_GHFY_1432_MONOMER

2. (1S,2R)-1-C-(indol-3-yl)glycerol 3-phosphate D-glyceraldehyde-3-phosphate-lyase (MNXR5141_i), EC 4.1.2.8, 4.2.1.20
   indole + D-glyceraldehyde 3-phosphate <=> (1S,2R)-1-C-(indol-3-yl)glycerol 3-phosphate(2-)  (intracellular)
   Genes: JDM1_1393 or MetaCyc_GHFY_1432_MONOMER or MetaCyc_GHFY_1433_MONOMER

3. 1-(2-Carboxyphenylamino)-1-deoxy-D-ribulose-5-phosphate carboxy-lyase(cyclizing) (MNXR3091_i), EC 4.1.1.48
   H(+) + 1-(2-carboxylatophenylamino)-1-deoxy-D-ribulose 5-phosphate(3-) <=> CO(2) + H2O + (1S,2R)-1-C-(indol-3-yl)glycerol 3-phosphate(2-)  (intracellular)
   Genes: JDM1_1390 or MetaCyc_GHFY_1430_MONOMER

4. Prephenate:NAD+ oxidoreductase(decarboxylating) (MNXR4402_i), EC 1.3.1.12, 1.3.1.43, 1.3.1.52
   prephenate + NAD(+) <=> NADH(2-) + CO(2) + 3-(4-hydroxyphenyl)pyruvate  (intracellular)
   Genes: JDM1_1698 or MetaCyc_GHFY_1738_MONOMER

5. L-tyrosine:2-oxoglutarate aminotransferase (MNXR32524_i), EC 2.6.1.1, 2.6.1.5, 2.6.1.57, 2.6.1.9
   2-oxoglutarate + L-tyrosine zwitterion <=> 3-(4-hydroxyphenyl)pyruvate + L-glutamate  (intracellular)
   Genes: JDM1_2052

6. Prephenate:NADP+ oxidoreductase(decarboxylating) (MNXR4403_i), EC 1.3.1.13, 1.3.1.43
   CO(2) + 3-(4-hydroxyphenyl)pyruvate + NADPH <=> NADP(+) + prephenate  (intracellular)
   Genes: JDM1_1698 or MetaCyc_GHFY_1738_MONOMER

7. Shikimate:NADP+ 3-oxidoreductase (MNXR55917_i), EC 1.1.1.25, 1.1.1.282
   H(+) + NADPH + 3-Dehydroshikimate <=> NADP(+) + shikimate  (intracellular)
   Genes: JDM1_0894 or JDM1_2786 or JDM1_2789 or JDM1_2790 or MetaCyc_GHFY_2864_MONOMER or MetaCyc_GHFY_913_MONOMER or MetaCyc_GHFY_2867_MONOMER or MetaCyc_GHFY_2868_MONOMER

8. ATP:shikimate 3-phosphotransferase (MNXR4842_i), EC 2.7.1.71
   H(+) + 3-phosphoshikimate + ADP <=> ATP + shikimate  (intracellular)
   Genes: JDM1_1697 or MetaCyc_GHFY_1737_MONOMER

9. Shikimate:pyrroloquinoline-quinone 3-oxidoreductase (MNXR59365_i), EC 1.1.5.8, 1.1.99.25
   3-Dehydroshikimate + pyrroloquinoline quinol(3-) <=> pyrroloquinoline quinone + shikimate  (intracellular)
   Genes: JDM1_0894 or JDM1_2786 or JDM1_2789 or JDM1_2790

10. shikimate:NAD+ 3-oxidoreductase (MNXR56274_i), EC 1.1.1.-, 1.1.1.25, 1.1.1.282
   H(+) + NADH(2-) + 3-Dehydroshikimate <=> shikimate + NAD(+)  (intracellular)
   Genes: JDM1_0894 or JDM1_2786 or JDM1_2789 or JDM1_2790

11. L-phenylalanine:NAD+ oxidoreductase (deaminating) (MNXR7121_i), EC 1.4.1.20, 1.4.1.9
   H2O + NAD(+) + L-phenylalanine <=> H(+) + NADH(2-) + NH4(+) + keto-phenylpyruvate  (intracellular)
   Genes: JDM1_2052

12. chorismate pyruvate-lyase (amino-accepting; anthranilate-forming) (MNXR729_i), EC 4.1.3.27
   H(+) + anthranilate + H2O + pyruvate <=> NH4(+) + chorismate(2-)  (intracellular)
   Genes: JDM1_1386 or JDM1_1387 or JDM1_1388

13. 5-O-(1-Carboxyvinyl)-3-phosphoshikimate phosphate-lyase (chorismate-forming) (MNXR1160_i), EC 4.2.3.5
   chorismate(2-) + phosphate <=> 5-O-(1-carboxylatovinyl)-3-phosphonatoshikimate  (intracellular)
   Genes: JDM1_1701 or MetaCyc_GHFY_1741_MONOMER

14. Phosphoenolpyruvate:3-phosphoshikimate 5-O-(1-carboxyvinyl)-transferase (MNXR4464_i), EC 2.5.1.19
   3-phosphoshikimate + phosphoenolpyruvate <=> 5-O-(1-carboxylatovinyl)-3-phosphonatoshikimate + phosphate  (intracellular)
   Genes: JDM1_1699 or MetaCyc_GHFY_1739_MONOMER

15. Chorismate pyruvate-lyase (amino-accepting) (MNXR32743_i), EC 4.1.3.27
   H(+) + anthranilate + pyruvate + L-glutamate <=> chorismate(2-) + L-glutamine zwitterion  (intracellular)
   Genes: JDM1_1386 or JDM1_1387 or JDM1_1388 or MetaCyc_GHFY_1426_MONOMER or MetaCyc_GHFY_1427_MONOMER

16. Chorismate pyruvatemutase (MNXR1159_i), EC 5.4.99.5
   chorismate(2-) <=> prephenate  (intracellular)
   Genes: MetaCyc_GHFY_1738_MONOMER

17. L-Phenylalanine:oxygen oxidoreductase (deaminating) (MNXR10200_i), EC 1.4.3.2
   H2O + dioxygen + L-phenylalanine <=> NH4(+) + keto-phenylpyruvate + hydrogen peroxide  (intracellular)
   Genes: JDM1_2052

18. L-Tyrosine:oxygen oxidoreductase (deaminating) (MNXR14134_i), EC 1.4.3.2
   H(+) + H2O + dioxygen + L-tyrosine zwitterion <=> H(+) + NH4(+) + 3-(4-hydroxyphenyl)pyruvate + hydrogen peroxide  (intracellular)
   Genes: JDM1_2052

19. L-tyrosine:pyruvate aminotransferase (MNXR18726_i), EC 2.6.1.58
   pyruvate + L-tyrosine zwitterion <=> 3-(4-hydroxyphenyl)pyruvate + L-alanine zwitterion  (intracellular)
   Genes: JDM1_2052

20. L-phenylalanine:pyruvate aminotransferase (MNXR8072_i), EC 2.6.1.58
   pyruvate + L-phenylalanine <=> keto-phenylpyruvate + L-alanine zwitterion  (intracellular)
   Genes: JDM1_2052

21. L-Phenylalanine:2-oxoglutarate aminotransferase (MNXR32168_i), EC 2.6.1.1, 2.6.1.24, 2.6.1.42, 2.6.1.5, 2.6.1.57, 2.6.1.58, 2.6.1.60, 2.6.1.7, 2.6.1.9
   2-oxoglutarate + L-phenylalanine <=> keto-phenylpyruvate + L-glutamate  (intracellular)
   Genes: JDM1_2052 or MetaCyc_GHFY_1103_MONOMER or MetaCyc_GHFY_1501_MONOMER

22. L-serine hydro-lyase (adding indole; L-tryptophan-forming) (MNXR5140_i), EC 4.2.1.122, 4.2.1.20
   H2O + L-tryptophan zwitterion <=> indole + L-serine  (intracellular)
   Genes: JDM1_1392 or JDM1_1393 or MetaCyc_GHFY_1432_MONOMER

23. Phosphoenolpyruvate:D-erythrose-4-phosphate C-(1-carboxyvinyl)transferase (phosphate hydrolysing, 2-carboxy-2-oxoethyl-forming) (MNXR1486_i), EC 2.5.1.54, 4.1.2.15
   H2O + D-erythrose 4-phosphate(2-) + phosphoenolpyruvate <=> 7-phospho-2-dehydro-3-deoxy-D-arabino-heptonate + phosphate  (intracellular)
   Genes: JDM1_0895 or MetaCyc_GHFY_914_MONOMER

24. 2-Dehydro-3-deoxy-D-arabino-heptonate 7-phosphate phosphate-lyase (cyclyzing) (MNXR1594_i), EC 4.2.3.4, 4.6.1.3
   (-)-3-dehydroquinate + phosphate <=> 7-phospho-2-dehydro-3-deoxy-D-arabino-heptonate  (intracellular)
   Genes: JDM1_0896 or MetaCyc_GHFY_915_MONOMER

25. N-(5-Phospho-D-ribosyl)anthranilate:pyrophosphate phosphoribosyl-transferase (MNXR55047_i), EC 2.4.2.18
   anthranilate + 5-phosphoribosyl diphosphate <=> diphosphate(3-) + N-(5-phosphonato-beta-D-ribosyl)anthranilate  (intracellular)
   Genes: JDM1_1389 or MetaCyc_GHFY_1428_MONOMER or MetaCyc_GHFY_1429_MONOMER

26. N-(5-Phospho-beta-D-ribosyl)anthranilate ketol-isomerase (MNXR4422_i), EC 5.3.1.24
   N-(5-phosphonato-beta-D-ribosyl)anthranilate <=> 1-(2-carboxylatophenylamino)-1-deoxy-D-ribulose 5-phosphate(3-)  (intracellular)
   Genes: JDM1_1391 or MetaCyc_GHFY_1431_MONOMER

27. 3-Dehydroquinate hydro-lyase (MNXR55233_i), EC 4.2.1.10
   H2O + 3-Dehydroshikimate <=> (-)-3-dehydroquinate  (intracellular)
   Genes: JDM1_2247 or JDM1_2785 or MetaCyc_GHFY_2317_MONOMER or MetaCyc_GHFY_2863_MONOMER

Genes: JDM1_1392, JDM1_1393, MetaCyc_GHFY_1432_MONOMER, JDM1_2052, MetaCyc_GHFY_1103_MONOMER, MetaCyc_GHFY_1501_MONOMER, JDM1_0895, MetaCyc_GHFY_914_MONOMER, JDM1_1701, MetaCyc_GHFY_1741_MONOMER, MetaCyc_GHFY_1433_MONOMER, JDM1_1390, MetaCyc_GHFY_1430_MONOMER, JDM1_1391, MetaCyc_GHFY_1431_MONOMER, JDM1_1389, MetaCyc_GHFY_1428_MONOMER, MetaCyc_GHFY_1429_MONOMER, JDM1_1386, JDM1_1387, JDM1_1388, MetaCyc_GHFY_1426_MONOMER, MetaCyc_GHFY_1427_MONOMER, JDM1_1698, MetaCyc_GHFY_1738_MONOMER, JDM1_1699, MetaCyc_GHFY_1739_MONOMER, JDM1_1697, MetaCyc_GHFY_1737_MONOMER, JDM1_0894, JDM1_2786, JDM1_2789, JDM1_2790, MetaCyc_GHFY_2864_MONOMER, MetaCyc_GHFY_913_MONOMER, MetaCyc_GHFY_2867_MONOMER, MetaCyc_GHFY_2868_MONOMER, JDM1_2247, JDM1_2785, MetaCyc_GHFY_2317_MONOMER, MetaCyc_GHFY_2863_MONOMER, JDM1_0896, MetaCyc_GHFY_915_MONOMER